Taurine and hypotaurine metabolism - Microbacterium sp. RG1
KEGG pathway mice00430
Organism: Microbacterium sp. RG1 (Prokaryotes > Bacteria > Actinomycetota > Microbacterium)
The steps and any description are KEGG's general ones. This genome's genes are matched to them by orthology.
Only part of this genome's gene assignments is listed here.
Class: Metabolism > Metabolism of other amino acids

[Reactions]
* L-Alanine <=> Pyruvate. L-Alanine + NAD+ + H2O <=> Pyruvate + Ammonia + NADH + H+ (R00396, EC 1.4.1.1). Catalysed by alanine dehydrogenase: ald (EHF32_10560).
